Cardiolipin Biosynthesis CL(16:0/18:1(9Z)/18:1(11Z)/16:1(9Z)) (SMP0068669, PW069682)

Organism: Mus musculus
Category: Metabolite Pathway / Metabolic
Propagated by homology from SMP0027220

Summary:
Cardiolipin (CL) is an important component of the inner mitochondrial membrane where it constitutes about 20% of the total lipid composition. It is essential for the optimal function of numerous enzymes that are involved in mitochondrial energy metabolism (Wikipedia). Cardiolipin biosynthesis occurs mainly in the mitochondria, but there also exists an alternative synthesis route for CDP-diacylglycerol that takes place in the endoplasmic reticulum. This second route may supplement this pathway. All membrane-localized enzymes are coloured dark green in the image. First, dihydroxyacetone phosphate (or glycerone phosphate) from glycolysis is used by the cytosolic enzyme glycerol-3-phosphate dehydrogenase [NAD(+)] to synthesize sn-glycerol 3-phosphate. Second, the mitochondrial outer membrane enzyme glycerol-3-phosphate acyltransferase esterifies an acyl-group to the sn-1 position of sn-glycerol 3-phosphate to form 1-acyl-sn-glycerol 3-phosphate (lysophosphatidic acid or LPA). Third, the enzyme 1-acyl-sn-glycerol-3-phosphate acyltransferase converts LPA into phosphatidic acid (PA or 1,2-diacyl-sn-glycerol 3-phosphate) by esterifying an acyl-group to the sn-2 position of the glycerol backbone. PA is then transferred to the inner mitochondrial membrane to continue cardiolipin synthesis. Fourth, magnesium-dependent phosphatidate cytidylyltransferase catalyzes the conversion of PA into CDP-diacylglycerol. Fifth, CDP-diacylglycerol--glycerol-3-phosphate 3-phosphatidyltransferase synthesizes phosphatidylglycerophosphate (PGP). Sixth, phosphatidylglycerophosphatase and protein-tyrosine phosphatase dephosphorylates PGP to form phosphatidylglycerol (PG). Last, cardiolipin synthase catalyzes the synthesis of cardiolipin by transferring a phosphatidyl group from a second CDP-diacylglycerol to PG. It requires a divalent metal cation cofactor.

Steps:
1. NADH + Dihydroxyacetone phosphate + Hydrogen Ion => NAD + Glycerol 3-phosphate; enzyme: Glycerol-3-phosphate dehydrogenase [NAD(+)], cytoplasmic (Gpd1)
2. Palmityl-CoA + Glycerol 3-phosphate => Coenzyme A + LPA(16:0/0:0); enzyme: Glycerol-3-phosphate acyltransferase 1, mitochondrial (Gpam)
3. Oleoyl-CoA + LPA(16:0/0:0) => Coenzyme A + PA(16:0/18:1(9Z)); enzyme: 1-acyl-sn-glycerol-3-phosphate acyltransferase epsilon (Agpat5)
4. Transport: PA(16:0/18:1(9Z)) [Mitochondrial Outer Membrane] => PA(16:0/18:1(9Z)) [Mitochondrial Inner Membrane]
5. PA(16:0/18:1(9Z)) + Cytidine triphosphate => CDP-DG(16:0/18:1(9Z)) + Pyrophosphate; enzyme: Phosphatidate cytidylyltransferase 2 (Cds2); EC 2.7.7.41
6. CDP-DG(16:0/18:1(9Z)) + Glycerol 3-phosphate => Cytidine monophosphate + PGP(16:0/18:1(9Z)); enzyme: CDP-diacylglycerol--glycerol-3-phosphate 3-phosphatidyltransferase, mitochondrial (Pgs1); EC 2.7.8.5
7. Water + PGP(16:0/18:1(9Z)) => PG(16:0/18:1(9Z)) + Phosphate; enzyme: Phosphatidylglycerophosphatase and protein-tyrosine phosphatase 1 (Ptpmt1)
8. CDP-DG(18:1(11Z)/16:1(9Z)) + PG(16:0/18:1(9Z)) => Cytidine monophosphate + CL(16:0/18:1(9Z)/18:1(11Z)/16:1(9Z)); enzyme: Cardiolipin synthase (CMP-forming) (Crls1)

Linked pathways:
Glycolysis via Dihydroxyacetone phosphate

Proteins:
Glycerol-3-phosphate acyltransferase 1, mitochondrial (Gpam, Q61586); Phosphatidylglycerophosphatase and protein-tyrosine phosphatase 1 (Ptpmt1, Q66GT5); CDP-diacylglycerol--glycerol-3-phosphate 3-phosphatidyltransferase, mitochondrial (Pgs1, Q8BHF7); Phosphatidate cytidylyltransferase 2 (Cds2, Q99L43); 1-acyl-sn-glycerol-3-phosphate acyltransferase epsilon (Agpat5, Q9D1E8); Cardiolipin synthase (CMP-forming) (Crls1, Q80ZM8); Glycerol-3-phosphate dehydrogenase [NAD(+)], cytoplasmic (Gpd1, P13707)

Metabolites:
CDP-DG(16:0/18:1(9Z)); CDP-DG(18:1(11Z)/16:1(9Z)); CL(16:0/18:1(9Z)/18:1(11Z)/16:1(9Z)); Coenzyme A; Cytidine monophosphate; Cytidine triphosphate; Dihydroxyacetone phosphate; Glycerol 3-phosphate; Hydrogen Ion; LPA(16:0/0:0); NAD; NADH; Oleoyl-CoA; PA(16:0/18:1(9Z)); PG(16:0/18:1(9Z)); PGP(16:0/18:1(9Z)); Palmityl-CoA; Phosphate; Pyrophosphate; Water

References:
PMID 22409430